# Nucleotide excision repair - Staphylococcus aureus subsp. aureus 11819-97 (CA-MRSA)
KEGG pathway suz03420
Organism: Staphylococcus aureus subsp. aureus 11819-97 (CA-MRSA) (Prokaryotes > Bacteria > Bacilli > Staphylococcus)
Derived from the reference map by orthology, which does not show that the pathway is active here.
Class: Genetic Information Processing > Replication and repair

[Genes]
- mfd (MS7_0480): transcription-repair coupling factor [K03723; EC 5.6.2.4]
- uvrA (MS7_0809): excinuclease ABC subunit [K03701]
- uvrB (MS7_0808): excinuclease ABC subunit [K03702]
- uvrC (MS7_1103): excinuclease ABC subunit [K03703]
